One subsystem of AGORA2 Streptococcus pneumoniae GA05578, a genome-scale metabolic model of Streptococcus pneumoniae GA05578, version 2.01: 52 reactions and 21 genes.

1. CDP-glycerol polyglycerophosphate glycerophosphotransferase
   N-Acetyl-beta-D-mannosaminyl-1,4-N-acetyl-D- glucosaminyldiphosphoundecaprenol + 45 CDPglycerol <=> 45 CMP + 45 proton + Prenol-45n teichoic acid  (cytosol)

2. D-alanine-polyphosphoribitol ligase
   45 D-alanine + 45 ATP + Prenol-45n teichoic acid => 45 AMP + 45 Water + 45 Diphosphate + Prenol-45n teichoic acid-alanine substituted  (cytosol)
   Genes: CN76_RS13625 and CN76_RS13640 and CN76_RS13630 and CN76_RS13635

3. Teichoic acid D-alanine substituted export
   Peptidoglycan polymer (n-1 subunits) + Prenol-45n teichoic acid-alanine substituted <=> glycerol teichoic acid (n=45), linked, D-ala substituted + Undecaprenyl phosphate  (cytosol)

4. UDP-N-acetylglucosamine:undecaprenylphosphate N-acetylglucosamine -1-phosphate transferase, EC 2.7.8.33
   UDP-N-acetyl-alpha-D-glucosamine(2-) + Undecaprenyl phosphate => UMP + Undecaprenyl diphospho N-acetyl-glucosamine  (cytosol)

5. Minor teichoic acid synthesis (n=30)
   Water + 30 UDP-N-acetyl-D-galactosamine(2-) + 30 UDPglucose <=> minor teichoic acid (acetylgalactosamine glucose phosphate, n=30) + 30 UDP + 30 UMP  (cytosol)

6. phospho-N-acetylmuramoyl-pentapeptide-transferase (gamma-glutamate), EC 2.7.8.13
   UDP-N-acetylmuramoyl-L-alanyl-gamma-D-glutamyl-L-lysyl-D-alanyl-D-alanine + Undecaprenyl phosphate => Undecaprenyl-diphospho-N-acetylmuramoyl-L-alanyl-gamma-D-glutamyl-L-lysyl-D-alanyl-D-alanine + UMP  (cytosol)
   Genes: CN76_RS04740

7. UDP-N-acetylglucosamine-N-acetylmuramyl-(pentapeptide)pyrophosphoryl-undecaprenol N-acetylglucosamine transferase, EC 2.4.1.227
   Undecaprenyl-diphospho-N-acetylmuramoyl-L-alanyl-gamma-D-glutamyl-L-lysyl-D-alanyl-D-alanine + UDP-N-acetyl-alpha-D-glucosamine(2-) => proton + Undecaprenyl-diphospho-N-acetylmuramoyl-(N-acetylglucosamine)-L-alanyl-gamma-D-glutamyl-L-lysyl-D-alanyl-D-alanine + UDP  (cytosol)
   Genes: CN76_RS06255

8. glutamine synthetase (uaaGgla), EC 6.3.1.2
   ATP + Ammonium + Undecaprenyl-diphospho-N-acetylmuramoyl-(N-acetylglucosamine)-L-alanyl-gamma-D-glutamyl-L-lysyl-D-alanyl-D-alanine => ADP + proton + hydrogenphosphate + Undecaprenyl-diphospho-N-acetylmuramoyl-(N-acetylglucosamine)-L-alanyl-D-isoglutaminyl-L-lysyl-D-alanyl-D-alanine  (cytosol)
   Genes: CN76_RS05465

9. phospho-N-acetylmuramoyl-pentapeptide-transferase (meso-2,6-diaminopimelate), EC 2.7.8.13
   Undecaprenyl phosphate + UDP-N-acetylmuramoyl-L-alanyl-D-glutamyl-meso-2,6-diaminopimeloyl-D-alanyl-D-alanine => Undecaprenyl-diphospho-N-acetylmuramoyl-L-alanyl-D-glutamyl-meso-2,6-diaminopimeloyl-D-alanyl-D-alanine + UMP  (cytosol)
   Genes: CN76_RS04740

10. UDP-N-acetylglucosamine-N-acetylmuramyl-(pentapeptide)pyrophosphoryl-undecaprenol N-acetylglucosamine transferase, EC 2.4.1.227
   UDP-N-acetyl-alpha-D-glucosamine(2-) + Undecaprenyl-diphospho-N-acetylmuramoyl-L-alanyl-D-glutamyl-meso-2,6-diaminopimeloyl-D-alanyl-D-alanine => proton + Undecaprenyl-diphospho-N-acetylmuramoyl-(N-acetylglucosamine)-L-ala-D-glu-meso-2,6-diaminopimeloyl-D-ala-D-ala + UDP  (cytosol)
   Genes: CN76_RS06255

11. glutamine synthetase (uaagmda), EC 6.3.1.2
   ATP + Ammonium + Undecaprenyl-diphospho-N-acetylmuramoyl-(N-acetylglucosamine)-L-ala-D-glu-meso-2,6-diaminopimeloyl-D-ala-D-ala => ADP + proton + hydrogenphosphate + Undecaprenyl-diphospho-N-acetylmuramoyl-(N-acetylglucosamine)-L-alanyl-D-glutaminyl-meso-2,6-diaminopimeloyl-D-alanyl-D-alanine  (cytosol)
   Genes: CN76_RS05465

12. Peptidoglycan subunit synthesis
   Peptidoglycan polymer (n-1 subunits) + proton + Undecaprenyl-diphospho-N-acetylmuramoyl-(N-acetylglucosamine)-L-ala-D-glu-meso-2,6-diaminopimeloyl-D-ala-D-ala => Peptidoglycan polymer (n subunits) + Carbon dioxide + Undecaprenyl diphosphate  (cytosol)
   Genes: CN76_RS13250 or CN76_RS12730 or CN76_RS04885

13. undecaprenyl-diphosphatase, EC 3.6.1.27
   Water + Undecaprenyl diphosphate => proton + hydrogenphosphate + Undecaprenyl phosphate  (cytosol)
   Genes: CN76_RS05265

14. Teichoic acid glucose substituted export
   Peptidoglycan polymer (n-1 subunits) + Prenol-45n teichoic acid-glucose substituted <=> glycerol teichoic acid (n=45), linked, glucose substituted + Undecaprenyl phosphate  (cytosol)

15. Teichoic acid unsubstituted export
   Peptidoglycan polymer (n-1 subunits) + Prenol-45n teichoic acid <=> glycerol teichoic acid (n=45), linked, unsubstituted + Undecaprenyl phosphate  (cytosol)

16. Polyglycerol-phosphate alpha-glucosyltransferase
   Prenol-45n teichoic acid + 45 UDPglucose <=> 45 proton + Prenol-45n teichoic acid-glucose substituted + 45 UDP  (cytosol)

17. glucosamine-1-phosphate N-acetyltransferase, EC 2.3.1.157
   Acetyl-CoA + D-Glucosamine 1-phosphate => N-Acetyl-D-glucosamine 1-phosphate + Coenzyme A + proton  (cytosol)
   Genes: 1069623.3.948_5_4.peg

18. glutamine synthetase (uaaAgld), EC 6.3.1.2
   ATP + Ammonium + Undecaprenyl-diphospho-N-acetylmuramoyl-(N-acetylglucosamine)-L-alanyl-D-glutamyl-L-lysyl-D-alanyl-D-alanine => ADP + proton + hydrogenphosphate + Undecaprenyl-diphospho-N-acetylmuramoyl-(N-acetylglucosamine)-L-alanyl-D-glutaminyl-L-lysyl-D-alanyl-D-alanine  (cytosol)
   Genes: CN76_RS05465

19. Hexadecanoyl(palmitoyl)-glycerol-3-phosphate O-acyltransferase
   Glycerol 3-phosphate + fa6coa,Iso-C16:0 CoA Isohexadecanoyl-CoA <=> 1-hexadecanoyl-sn-glycerol 3-phosphate + Coenzyme A  (cytosol)
   Genes: CN76_RS03425 and CN76_RS06975

20. isoheptadecanoyl-UDP-glucosyltransferase (monoglucosyl)
   1,2-Diisoheptadecanoyl-sn-glycerol + UDPglucose <=> proton + Monoglucosyl-1,2 diisoheptadecanoylglycerol + UDP  (cytosol)

21. isoheptadecanoyl-UDP-glucosyltransferase (diglucosyl)
   Monoglucosyl-1,2 diisoheptadecanoylglycerol + UDPglucose <=> Diglucosyl-1,2 diisoheptadecanoylglycerol + proton + UDP  (cytosol)

22. isoheptadecanoyl-lipoteichoic acid synthesis (n=24), linked, unsubstituted, EC 2.7.8.12
   24 CDPglycerol + Diglucosyl-1,2 diisoheptadecanoylglycerol <=> 24 CMP + 24 proton + Isoheptadecanoyllipoteichoic acid (n=24), linked, unsubstituted  (cytosol)

23. Isoheptadecanoyl-lipoteichoic acid synthesis n=24 linked glucose substituted
   Isoheptadecanoyllipoteichoic acid (n=24), linked, unsubstituted + 24 UDPglucose <=> 24 proton + Isoheptadecanoyllipoteichoic acid (n=24), linked, glucose substituted + 24 UDP  (cytosol)

24. Isoheptadecanoyl-lipoteichoic acid synthesis n=24 unlinked D-alanine substituted
   24 D-alanine + 24 ATP + Isoheptadecanoyllipoteichoic acid (n=24), linked, unsubstituted => 24 AMP + 24 Water + Isoheptadecanoyllipoteichoic acid (n=24), linked, D-alanine substituted + 24 Diphosphate  (cytosol)
   Genes: CN76_RS13625

25. isoheptadecanoyl-lipoteichoic acid synthesis (n=24), linked, N-acetylglucosamine substituted, EC 2.7.8.-
   Isoheptadecanoyllipoteichoic acid (n=24), linked, unsubstituted + 24 UDP-N-acetyl-alpha-D-glucosamine(2-) <=> 24 proton + Isoheptadecanoyllipoteichoic acid (n=24), linked, N-acetyl-D-glucosamine + 24 UDP  (cytosol)

26. phosphoglucosamine mutase, EC 5.4.2.10
   D-Glucosamine 1-phosphate <=> D-Glucosamine 6-phosphate  (cytosol)
   Genes: 1069623.3.1454_3.peg

27. Stearoyl-glycerol-3-phosphate O-acyltransferase
   Glycerol 3-phosphate + Stearoyl-CoA (n-C18:0CoA) => 1-octadecanoyl-sn-glycerol 3-phosphate + Coenzyme A  (cytosol)
   Genes: CN76_RS03425 and CN76_RS06975

28. Stearoyl-UDP-glucosyltransferase monoglucosyl
   1,2-Diacyl-sn-glycerol (dioctadecanoyl, n-C18:0) + UDPglucose => proton + Monoglucosyl-1,2 distearoylglycerol + UDP  (cytosol)

29. Stearoyl-UDP-glucosyltransferase diglucosyl
   Monoglucosyl-1,2 distearoylglycerol + UDPglucose => Diglucosyl-1,2 distearoylglycerol + proton + UDP  (cytosol)

30. stearoyl-lipoteichoic acid synthesis (n=24), linked, unsubstituted, EC 2.7.8.12
   24 CDPglycerol + Diglucosyl-1,2 distearoylglycerol <=> 24 CMP + 24 proton + Stearoyllipoteichoic acid (n=24), linked, unsubstituted  (cytosol)

31. Stearoyl-lipoteichoic acsd synthesis n=24 linked glucose substituted
   Stearoyllipoteichoic acid (n=24), linked, unsubstituted + 24 UDPglucose <=> 24 proton + Stearoyllipoteichoic acid (n=24), linked, glucose substituted + 24 UDP  (cytosol)

32. Stearoyl-lipoteichoic acid synthesis n=24 unlinked D-alanine substituted
   24 D-alanine + 24 ATP + Stearoyllipoteichoic acid (n=24), linked, unsubstituted => 24 AMP + 24 Water + 24 Diphosphate + Stearoyllipoteichoic acid (n=24), linked, D-alanine substituted  (cytosol)
   Genes: CN76_RS13625

33. stearoyl-lipoteichoic acid synthesis (n=24), linked, N-acetylglucosamine substituted, EC 2.7.8.-
   Stearoyllipoteichoic acid (n=24), linked, unsubstituted + 24 UDP-N-acetyl-alpha-D-glucosamine(2-) <=> 24 proton + Stearoyllipoteichoic acid (n=24), linked, N-acetyl-D-glucosamine + 24 UDP  (cytosol)

34. Tetradecanoyl-CoA(myristoyl)-glycerol-3-phosphate O-acyltransferase
   Glycerol 3-phosphate + Tetradecanoyl-CoA (n-C14:0CoA) <=> 1-tetradecanoyl-sn-glycerol 3-phosphate + Coenzyme A  (cytosol)
   Genes: CN76_RS06975 and CN76_RS03425

35. DTDP-4-Dehydrorhamnose 3, 5-Epimerase, EC 5.1.3.13
   dTDP-4-dehydro-6-deoxy-alpha-D-glucose(2-) => dTDP-4-dehydro-6-deoxy-L-mannose(2-)  (cytosol)
   Genes: CN76_RS04845

36. anteisoheptadecanoyl-lipoteichoic acid synthesis (n=24), linked, unsubstituted, EC 2.7.8.12
   24 CDPglycerol + Diglucosyl-1,2 dianteisoheptadecanoylglycerol <=> Anteisoheptadecanoyllipoteichoic acid (n=24), linked, unsubstituted + 24 CMP + 24 proton  (cytosol)

37. Anteisoheptadecanoyl-lipoteichoic acid synthesis n=24 linked glucose substituted
   Anteisoheptadecanoyllipoteichoic acid (n=24), linked, unsubstituted + 24 UDPglucose <=> Anteisoheptadecanoyllipoteichoic acid (n=24), linked, glucose substituted + 24 proton + 24 UDP  (cytosol)

38. Anteisoheptadecanoyl-lipoteichoic acid synthesis n=24 unlinked D-alanine substituted
   Anteisoheptadecanoyllipoteichoic acid (n=24), linked, unsubstituted + 24 D-alanine + 24 ATP => Anteisoheptadecanoyllipoteichoic acid (n=24), linked, D-alanine substituted + 24 AMP + 24 Water + 24 Diphosphate  (cytosol)
   Genes: CN76_RS13625

39. anteisoheptadecanoyl-lipoteichoic acid synthesis (n=24), linked, N-acetylglucosamine substituted, EC 2.7.8.-
   Anteisoheptadecanoyllipoteichoic acid (n=24), linked, unsubstituted + 24 UDP-N-acetyl-alpha-D-glucosamine(2-) <=> Anteisoheptadecanoyllipoteichoic acid (n=24), linked, N-acetyl-D-glucosamine + 24 proton + 24 UDP  (cytosol)

40. Myristoyl-lipoteichoic acid synthesis n=24 unlinked D-alanine substituted
   24 D-alanine + 24 ATP + Myristoyllipoteichoic acid (n=24), linked, unsubstituted => 24 AMP + 24 Water + Myristoyllipoteichoic acid (n=24), linked, D-alanine substituted + 24 Diphosphate  (cytosol)
   Genes: CN76_RS13625

41. Palmitoyl-lipoteichoic acid synthesis n=24 unlinked D-alanine substituted
   24 D-alanine + 24 ATP + Palmitoyllipoteichoic acid (n=24), linked, unsubstituted => 24 AMP + 24 Water + Palmitoyllipoteichoic acid (n=24), linked, D-alanine substituted + 24 Diphosphate  (cytosol)
   Genes: CN76_RS13625

42. Anteisopentadecanoyl-lipoteichoic acid synthesis n=24 unlinked D-alanine substituted
   Anteisopentadecanoyllipoteichoic acid (n=24), linked, unsubstituted + 24 D-alanine + 24 ATP => Anteisopentadecanoyllipoteichoic acid (n=24), linked, D-alanine substituted + 24 AMP + 24 Water + 24 Diphosphate  (cytosol)
   Genes: CN76_RS13625

43. Isotetradecanoyl-lipoteichoic acid synthesis n=24 unlinked D-alanine substituted
   24 D-alanine + 24 ATP + Isotetradecanoyllipoteichoic acid (n=24), linked, unsubstituted => 24 AMP + 24 Water + Isotetradecanoyllipoteichoic acid (n=24), linked, D-alanine substituted + 24 Diphosphate  (cytosol)
   Genes: CN76_RS13625

44. Isopentadecanoyl-lipoteichoic acid synthesis n=24 unlinked D-alanine substituted
   24 D-alanine + 24 ATP + Isopentadecanoyllipoteichoic acid (n=24), linked, unsubstituted => 24 AMP + 24 Water + Isopentadecanoyllipoteichoic acid (n=24), linked, D-alanine substituted + 24 Diphosphate  (cytosol)
   Genes: CN76_RS13625

45. Isohexadecanoyl-lipoteichoic acid synthesis n=24 unlinked D-alanine substituted
   24 D-alanine + 24 ATP + Isohexadecanoyllipoteichoic acid (n=24), linked, unsubstituted => 24 AMP + 24 Water + Isohexadecanoyllipoteichoic acid (n=24), linked, D-alanine substituted + 24 Diphosphate  (cytosol)
   Genes: CN76_RS13625

46. UDP-N-acetylenolpyruvoylglucosamine reductase, EC 1.1.1.158
   proton + Nicotinamide adenine dinucleotide phosphate - reduced + UDP-N-acetyl-3-O-(1-carboxyvinyl)-D-glucosamine => Nicotinamide adenine dinucleotide phosphate + UDP-N-acetylmuramate  (cytosol)
   Genes: CN76_RS09325

47. UDP-N-acetylmuramoyl-L-alanine synthetase, EC 6.3.2.8
   L-alanine + ATP + UDP-N-acetylmuramate => ADP + proton + hydrogenphosphate + UDP-N-acetylmuramoyl-L-alanine  (cytosol)
   Genes: CN76_RS09930

48. UDP-N-acetylmuramoyl-L-alanyl-D-glutamate synthetase, EC 6.3.2.9
   ATP + D-Glutamate + UDP-N-acetylmuramoyl-L-alanine => ADP + proton + hydrogenphosphate + UDP-N-acetylmuramoyl-L-alanyl-D-glutamate  (cytosol)
   Genes: CN76_RS06250

49. UDP-N-acetylmuramoyl-L-alanyl-D-glutamyl-meso-2,6-diaminopimelate synthetase, EC 6.3.2.13
   meso-2,6-Diaminoheptanedioate + ATP + UDP-N-acetylmuramoyl-L-alanyl-D-glutamate => ADP + proton + hydrogenphosphate + UDP-N-acetylmuramoyl-L-alanyl-D-gamma-glutamyl-meso-2,6-diaminopimelate  (cytosol)

50. UDP-N-acetylmuramoyl-L-alanyl-D-glutamyl-meso-2,6-diaminopimeloyl-D-alanyl-D-alanine synthetase, EC 6.3.2.15
   D-Alanyl-D-alanine + ATP + UDP-N-acetylmuramoyl-L-alanyl-D-gamma-glutamyl-meso-2,6-diaminopimelate => ADP + proton + hydrogenphosphate + UDP-N-acetylmuramoyl-L-alanyl-D-glutamyl-meso-2,6-diaminopimeloyl-D-alanyl-D-alanine  (cytosol)

51. Undecaprenyl diphosphate synthase, EC 2.5.1.31
   Farnesyl diphosphate + 8 Isopentenyl diphosphate => 8 Diphosphate + Undecaprenyl diphosphate  (cytosol)
   Genes: CN76_RS04470

52. URFGTT, EC 2.1.1.-
   2-Octaprenyl-6-methoxy-1,4-benzoquinone + S-Adenosyl-L-methionine => 2-Octaprenyl-3-methyl-6-methoxy-1,4-benzoquinone + S-Adenosyl-L-homocysteine + proton  (cytosol)
   Genes: 1069623.3.1539_13.peg

Subsystem: Cell wall biosynthesis